DNA replication - Endozoicomonas sp. GU-1
KEGG pathway eng03030
Organism: Endozoicomonas sp. GU-1 (Prokaryotes > Bacteria > other Gammaproteobacteria > Endozoicomonas)
Derived from the reference map by orthology, which does not show that the pathway is active here.
Only part of this genome's gene assignments is listed here.
Class: Genetic Information Processing > Replication and repair

[Genes]
  ligA (O2T12_18830): NAD-dependent DNA ligase LigA [K01972; EC 6.5.1.2]
  O2T12_20845: hypothetical protein [K01972; EC 6.5.1.2]
  dnaB (O2T12_04590): replicative DNA helicase [K02314; EC 5.6.2.3]
  dnaG (O2T12_03885): DNA primase [K02316; EC 2.7.7.101]
  polA (O2T12_00520): DNA polymerase I [K02335; EC 2.7.7.7]
  dnaE (O2T12_12185): DNA polymerase III subunit alpha [K02337; EC 2.7.7.7]
  dnaN (O2T12_00825): DNA polymerase III subunit beta [K02338; EC 2.7.7.7]
  O2T12_09205: DNA polymerase III subunit chi [K02339; EC 2.7.7.7]
  holA (O2T12_06485): DNA polymerase III subunit delta [K02340; EC 2.7.7.7]
  O2T12_09690: DNA polymerase III subunit delta' [K02341; EC 2.7.7.7]
  dnaQ (O2T12_13570): DNA polymerase III subunit epsilon [K02342; EC 2.7.7.7]
  O2T12_14485: 3'-5' exonuclease [K02342; EC 2.7.7.7]
  O2T12_14420: single-stranded DNA-binding protein [K03111]
  ssb (O2T12_20235): single-stranded DNA-binding protein [K03111]
  ssb (O2T12_24945): single-stranded DNA-binding protein [K03111]
  O2T12_25435: single-stranded DNA-binding protein [K03111]
  rnhA (O2T12_13565): ribonuclease HI [K03469; EC 3.1.26.4]
  rnhB (O2T12_12150): ribonuclease HII [K03470; EC 3.1.26.4]
